D-Amino acid metabolism - Chlamydia psittaci 01DC11
KEGG pathway chs00470
Organism: Chlamydia psittaci 01DC11 (Prokaryotes > Bacteria > Chlamydiota > Chlamydia)
Projected from a reference pathway through KEGG orthologs, so not all of it need apply to this organism.
Class: Metabolism > Metabolism of other amino acids

## Reactions
D-Alanine => D-Alanyl-D-alanine. ATP + 2 D-Alanine <=> ADP + Orthophosphate + D-Alanyl-D-alanine (R01150, EC 6.3.2.4). Catalysed by D-alanine-D-alanine ligase: murC (CPS0A_0929).
D-Glutamate => UDP-N-acetylmuramoyl-L-alanyl-D-glutamate. ATP + UDP-N-acetylmuramoyl-L-alanine + D-Glutamate <=> ADP + Orthophosphate + UDP-N-acetylmuramoyl-L-alanyl-D-glutamate (R02783, EC 6.3.2.9). Catalysed by UDP-N-acetylmuramoylalanine--D-glutamate ligase: murD (CPS0A_0933).
LL-2,6-Diaminoheptanedioate <=> meso-2,6-Diaminoheptanedioate (R02735, EC 5.1.1.7). Catalysed by diaminopimelate epimerase: dapF (CPS0A_0258).
